One subsystem of bg11-EX_photon_e478.046-treatment_6h_39Context_Model (extrevaro/e-merlin), a genome-scale metabolic model of an organism or community that the file does not name: 17 reactions and 13 genes.
The model file names no subsystems; reactions are grouped by the subsystem or pathway that their identifiers have in BiGG, VMH, KEGG or MetaCyc, so a group may be only a fragment of its pathway.

- H+ + 2 Pyruvate => CO2 + (S)-2-Acetolactate in the cytosol. Acetolactate synthase (EC 2.2.1.6), encoded by SGL_RS09105 and SGL_RS09150 and SGL_RS13860.
- H+ + NADPH + (S)-2-Acetolactate => NADP+ + (R)-2,3-Dihydroxy-3-methylbutanoate in the cytosol. Ketol-acid reductoisomerase (2,3-dihydroxy-3-methylbutanoate) (EC 1.1.1.383, 1.1.1.86), encoded by SGL_RS17215.
- (R)-2,3-Dihydroxy-3-methylbutanoate => H2O + 3-Methyl-2-oxobutanoate in the cytosol. Dihydroxy-acid dehydratase (2,3-dihydroxy-3-methylbutanoate) (EC 4.2.1.9), encoded by SGL_RS18015.
- H2O + Acetyl-CoA + 3-Methyl-2-oxobutanoate => H+ + CoA + 3-Carboxy-3-hydroxy-4-methylpentanoate in the cytosol. 2-isopropylmalate synthase (EC 2.3.3.13), encoded by SGL_RS11140 or SGL_RS12850.
- H2O + 2-Isopropylmaleate <=> 3-Carboxy-3-hydroxy-4-methylpentanoate in the cytosol. 2-isopropylmalate hydratase (EC 4.2.1.33), encoded by SGL_RS10800 and SGL_RS17620.
- 2-Oxoglutarate + L-Valine <=> L-Glutamate + 3-Methyl-2-oxobutanoate in the cytosol. Valine transaminase (EC 2.6.1.42, 2.6.1.6), encoded by SGL_RS16510.
- 2-Oxoglutarate + L-Isoleucine <=> L-Glutamate + (S)-3-Methyl-2-oxopentanoate in the cytosol. Isoleucine transaminase (EC 2.6.1.42), encoded by SGL_RS16510.
- L-Glutamate + 4-Methyl-2-oxopentanoate => 2-Oxoglutarate + L-Leucine in the cytosol. Leucine transaminase (irreversible) (EC 2.6.1.42, 2.6.1.6, 2.6.1.67), encoded by SGL_RS16510.
- 2-Oxoglutarate + L-Leucine <=> L-Glutamate + 4-Methyl-2-oxopentanoate in the cytosol. Leucine transaminase (EC 2.6.1.42, 2.6.1.6, 2.6.1.67), encoded by SGL_RS16510.
- NAD+ + 3-Hydroxy-2-methylpropanoate => H+ + NADH + (S)-Methylmalonate semialdehyde in the cytosol. 3-hydroxyisobutyrate dehydrogenase (EC 1.1.1.35), encoded by SGL_RS13640.
- NAD+ + 3-Carboxy-2-hydroxy-4-methylpentanoate => H+ + NADH + 3-Carboxy-4-methyl-2-oxopentanoate in the cytosol. 3-isopropylmalate dehydrogenase (EC 1.1.1.85), encoded by SGL_RS09375.
- H+ + 3-Carboxy-4-methyl-2-oxopentanoate => CO2 + 4-Methyl-2-oxopentanoate in the cytosol. 2-Oxo-4-methyl-3-carboxypentanoate decarboxylation (EC 1.1.1.85), no gene assigned.
- 3-Carboxy-2-hydroxy-4-methylpentanoate <=> H2O + 2-Isopropylmaleate in the cytosol. 3-isopropylmalate dehydratase (EC 4.2.1.33), encoded by SGL_RS10800 and SGL_RS17620.
- L-Threonine => Ammonium + 2-Oxobutanoate in the cytosol. L-threonine deaminase (EC 4.3.1.19), encoded by SGL_RS06140.
- H+ + Pyruvate + 2-Oxobutanoate => CO2 + (S)-2-Aceto-2-hydroxybutanoate in the cytosol. 2-aceto-2-hydroxybutanoate synthase (EC 2.2.1.6), encoded by SGL_RS09105 and SGL_RS09150 and SGL_RS13860.
- H+ + NADPH + (S)-2-Aceto-2-hydroxybutanoate => NADP+ + (R)-2,3-Dihydroxy-3-methylpentanoate in the cytosol. Ketol-acid reductoisomerase (2-Acetolactate) (EC 1.1.1.86), encoded by SGL_RS17215.
- (R)-2,3-Dihydroxy-3-methylpentanoate => H2O + (S)-3-Methyl-2-oxopentanoate in the cytosol. Dihydroxy-acid dehydratase (2,3-dihydroxy-3-methylpentanoate) (EC 4.2.1.9), encoded by SGL_RS18015.

Subsystem: Valine, leucine, and isoleucine metabolism